One subsystem of AGORA2 Klebsiella pneumoniae UHKPC45, a genome-scale metabolic model of Klebsiella pneumoniae UHKPC45, version 2.01: 3 reactions and 3 genes.
Reactions are grouped by the subsystem they have in other AGORA2 strains.

reaction | equation | compartment | EC | gene rule | PMID
3-Hydroxy-OPC4-CoA :NAD+ Oxidoreductase | 3-Hydroxy-OPC4-CoA + NAD+ <-> 3-Oxo-OPC4-CoA + H+ + NADH | cytoplasm | - | Y972_RS11400 or Y972_RS22935 or WP_071526697.1 | -
3-Hydroxy-OPC6-CoA:NAD+ Oxidoreductase | 3-Hydroxy-OPC6-CoA + NAD+ <-> 3-Oxo-OPC6-CoA + H+ + NADH | cytoplasm | - | Y972_RS22935 or WP_071526697.1 or Y972_RS11400 | -
3-Hydroxy-OPC8-CoA:NAD+ Oxidoreductase | 3-Hydroxy-OPC8-CoA + NAD+ <-> 3-Oxo-OPC8-CoA + H+ + NADH | cytoplasm | - | Y972_RS11400 or WP_071526697.1 or Y972_RS22935 | -

Genes: Y972_RS11400, Y972_RS22935, WP_071526697.1

Subsystem: Fatty acid biosynthesis